One subsystem of PJ (cumbof/muODE), a genome-scale metabolic model of an organism or community that the file does not name: 7 reactions and 6 genes.

1. L-Leucine:2-oxoglutarate aminotransferase, EC 2.6.1.42
   2-Oxoglutarate + L-Leucine <=> L-Glutamate + 4MOP  (cytosol)
   Genes: CP102285_1_1555
   KEGG R01090; MetaNetX MNXR96229

2. L-Valine:2-oxoglutarate aminotransferase, EC 2.6.1.42
   2-Oxoglutarate + L-Valine <=> L-Glutamate + 3-Methyl-2-oxobutanoate  (cytosol)
   Genes: CP102285_1_1555
   KEGG R01214; MetaNetX MNXR96230

3. L-Isoleucine:2-oxoglutarate aminotransferase, EC 2.6.1.42
   2-Oxoglutarate + L-Isoleucine <=> L-Glutamate + 3MOP  (cytosol)
   Genes: CP102285_1_1555
   KEGG R02199; MetaNetX MNXR96228

4. (S)-3-methyl-2-oxopentanoate:NAD+ 2-oxidoreductase (CoA-methylbutanoylating), EC 1.2.1.25
   NAD + CoA + 3MOP => CO2 + NADH + 2-Methylbutyryl-CoA  (cytosol)
   Genes: CP102285_1_1450 or CP102285_1_1451
   MetaNetX MNXR102174

5. 3-methyl-2-oxobutanoate:NAD+ oxidoreductase (CoA-mehtylpropanoylating), EC 1.2.1.25
   NAD + CoA + 3-Methyl-2-oxobutanoate => CO2 + NADH + Isobutyryl-CoA  (cytosol)
   Genes: CP102285_1_1450 or CP102285_1_1451
   KEGG R01210; MetaNetX MNXR102173

6. 4-methyl-2-oxopentanoate:NAD+ oxidoreductase (CoA-mehtylpropanoylating), EC 1.2.1.25
   NAD + CoA + 4MOP => CO2 + NADH + Isovaleryl-CoA  (cytosol)
   Genes: CP102285_1_1450 or CP102285_1_1451
   KEGG R01651; MetaNetX MNXR102172

7. 3-Methylcrotonoyl-CoA:carbon-dioxide ligase (ADP-forming), EC 6.4.1.4
   ATP + H2CO3 + Dimethylacryloyl-CoA => Phosphate + H+ + ADP + 3-Methylglutaconyl-CoA  (cytosol)
   Genes: CP102285_1_1876 and (CP102285_1_3508 or CP102285_1_3510)
   KEGG R04138; MetaNetX MNXR101411

Subsystem: L-leucine degradation I